One subsystem of AGORA2 Enterococcus faecalis B69486, a genome-scale metabolic model of Enterococcus faecalis B69486, version 2.01: 3 reactions.

1. Beta-2-1 fructan degradation, extracellular, EC 3.2.1.65
   2 H2O + Kestose (2 fru, 1 glc inulin-type fructo-oligosaccharide) → 2 D-Fructose + D-glucose  (extracellular space)

2. Beta-2-1 fructan degradation, extracellular, EC 3.2.1.65
   4 H2O + Kestopentaose (4 fru, 1 glc inulin-type fructo-oligosaccharide) → 4 D-Fructose + D-glucose  (extracellular space)

3. Beta-2-1 fructan degradation, extracellular, EC 3.2.1.65
   3 H2O + Kestotetraose (3 fru, 1 glc inulin-type fructo-oligosaccharide) → 3 D-Fructose + D-glucose  (extracellular space)

Subsystem: Plant polysaccharide degradation